Vitamin D metabolism in Homo sapiens
Subsystem of LIHC (SysBioChalmers/EnzymeConstrained_humanModels), a genome-scale metabolic model of Homo sapiens. It holds 21 reactions and 10 genes.

- provitamin D3 → vitamin D3 in the cytosol. HMR 2114, no gene assigned.
- H+ + NADPH + O2 + vitamin D3 → calcidiol + H2O + NADP+ in the cytosol. HMR_2115 (EC 1.14.13.159), encoded by CYP2R1. PMID 15465040, 7937829.
- calcidiol + H+ + NADPH + O2 → calcitriol + H2O + NADP+ in the cytosol. HMR_2118 (EC 1.14.13.13), encoded by LRP2 and CUBN and CYP27B1 and GC. PMID 11856765, 12855575.
- calcidiol + H+ + NADPH + O2 → 23s,25-dihydroxyvitamin D3 + H2O + NADP+ in the cytosol. HMR_2129 (EC 1.14.13.-), encoded by COQ6 or CYP2E1 or CYP4V2. PMID 11012668.
- 23s,25-dihydroxyvitamin D3 + H+ + NADH + O2 → 23S,25,26-trihydroxyvitamin D3 + H2O + NAD+ in the cytosol. HMR_2131 (EC 1.14.13.-), encoded by COQ6 or CYP2E1 or CYP4V2. PMID 11012668.
- 23S,25,26-trihydroxyvitamin D3 + O2 → 25-hydroxyvitamin D3-26,23-lactol + H2O2 in the cytosol. HMR_2133 (EC 1.14.13.-), encoded by COQ6 or CYP2E1 or CYP4V2. PMID 11012668.
- 25-hydroxyvitamin D3-26,23-lactol + O2 → 25-hydroxyvitamin D3-26,23-lactone + H2O2 in the cytosol. HMR_2135 (EC 1.14.13.-), encoded by COQ6 or CYP2E1 or CYP4V2. PMID 11012668.
- calcidiol + H+ + NADPH + O2 → (24R)-24,25-dihydroxycalciol + H2O + NADP+ in the cytosol. HMR_2137 (EC 1.14.13.126), encoded by CYP24A1. PMID 12466393, 12485911.
- (24R)-24,25-dihydroxycalciol + H+ + NADH + O2 → calcitetrol + H2O + NAD+ in the cytosol. HMR_2139 (EC 1.14.13.126), encoded by CYP24A1.
- calcitetrol + NADPH + O2 → 24-oxo-1alpha,25-dihydroxyvitamin D3 + H+ + H2O + NADP+ in the cytosol. HMR_2142 (EC 1.14.13.-), encoded by COQ6 or CYP2E1 or CYP4V2.
- 24-oxo-1alpha,25-dihydroxyvitamin D3 + H+ + NADPH + O2 → 24-oxo-1alpha,23,25-trihydroxyvitamin D3 + H2O + NADP+ in the cytosol. HMR_2144 (EC 1.14.13.-), encoded by COQ6 or CYP2E1 or CYP4V2. PMID 11012668.
- H+ + NADPH + O2 + vitamin D3 → calcidiol + H2O + NADP+ in the mitochondria. HMR_2117 (EC 1.14.13.-), encoded by CYP2E1 or CYP27A1. PMID 7937829.
- 23s,25-dihydroxyvitamin D3 + H2O + NADP+ ⇌ calcidiol + H+ + NADPH + O2 in the mitochondria. HMR_2130 (EC 1.14.13.-), encoded by COQ6 or CYP2E1 or CYP4V2. PMID 11012668.
- calcidiol + H+ + NADPH + O2 → calcitriol + H2O + NADP+ in the mitochondria. HMR_8008, encoded by LRP2 and CUBN and CYP27B1 and GC.
- 23s,25-dihydroxyvitamin D3 + H+ + NADH + O2 → 23S,25,26-trihydroxyvitamin D3 + H2O + NAD+ in the mitochondria. HMR_2132 (EC 1.14.13.-), encoded by COQ6 or CYP2E1 or CYP4V2. PMID 11012668.
- 23S,25,26-trihydroxyvitamin D3 + O2 → 25-hydroxyvitamin D3-26,23-lactol + H2O2 in the mitochondria. HMR_2134 (EC 1.14.13.-), encoded by COQ6 or CYP2E1 or CYP4V2. PMID 11012668.
- 25-hydroxyvitamin D3-26,23-lactol + O2 → 25-hydroxyvitamin D3-26,23-lactone + H2O2 in the mitochondria. HMR_2136 (EC 1.14.13.-), encoded by COQ6 or CYP2E1 or CYP4V2. PMID 11012668.
- calcitetrol + NADPH + O2 → 24-oxo-1alpha,25-dihydroxyvitamin D3 + H+ + H2O + NADP+ in the mitochondria. HMR_2143 (EC 1.14.13.-), encoded by COQ6 or CYP2E1 or CYP4V2.
- 24-oxo-1alpha,25-dihydroxyvitamin D3 + H+ + NADPH + O2 → 24-oxo-1alpha,23,25-trihydroxyvitamin D3 + H2O + NADP+ in the mitochondria. HMR_2145 (EC 1.14.13.-), encoded by COQ6 or CYP2E1 or CYP4V2. PMID 11012668.
- H+ + NADPH + O2 + vitamin D2 → 25-hydroxyvitamin D2 + H2O + NADP+ in the mitochondria. HMR_7996 (EC 1.14.13.15), encoded by CYP27A1.
- 25-hydroxyvitamin D2 + H+ + NADPH + O2 → 1-alpha,25-dihydroxyvitamin D2 + H2O + NADP+ in the mitochondria. HMR_8004, encoded by LRP2 and CUBN and CYP27B1 and GC.

Genes: CYP2R1, CYP2E1, CYP27A1, LRP2, CUBN, CYP27B1, GC, COQ6, CYP4V2, CYP24A1